iHsaEC21_clean (MSBIDynamics/HMPV-Host-VBOF): Purine and Pyrimidine Biosynthesis
Organism: an organism or community that the file does not name
15 reactions and 14 genes.
The model file names no subsystems; reactions are grouped by the subsystem or pathway that their identifiers have in BiGG, VMH, KEGG or MetaCyc, so a group may be only a fragment of its pathway.

reaction | equation | compartment | EC | gene rule | PMID
phosphoribosylaminoimidazolecarboxamide formyltransferase | 10-Formyltetrahydrofolate + 5-Amino-1-(5-Phospho-D-ribosyl)imidazole-4-carboxamide <-> 5-Formamido-1-(5-phospho-D-ribosyl)imidazole-4-carboxamide + 5,6,7,8-Tetrahydrofolate | CCO-CYTOSOL | 2.1.2.3 | ATIC | -
IMP cyclohydrolase | H2O + IMP <-> 5-Formamido-1-(5-phospho-D-ribosyl)imidazole-4-carboxamide | CCO-CYTOSOL | 2.1.2.3, 3.5.4.10 | ATIC | -
phosphoribosylglycinamide formyltransferase | 10-Formyltetrahydrofolate + N1-(5-phospho-beta-D-ribosyl)glycinamide <-> H+ + 5,6,7,8-Tetrahydrofolate + N2-formyl-N1-(5-phospho-beta-D-ribosyl)glycinamide | CCO-CYTOSOL | 2.1.2.2 | GART or GART | -
phosphoribosylformylglycinamidine synthase | ATP + N2-formyl-N1-(5-phospho-beta-D-ribosyl)glycinamide + L-glutamine + H2O -> ADP + 2-(Formamido)-N1-(5-phospho-D-ribosyl)acetamidine + H+ + Phosphate + glutamate | CCO-CYTOSOL | 6.3.5.3 | PFAS | -
glutamine phosphoribosyldiphosphate amidotransferase | 5-Phospho-beta-D-ribosylamine + Diphosphate + glutamate -> 5-Phospho-alpha-D-ribose 1-diphosphate + L-glutamine + H2O | CCO-CYTOSOL | 2.4.2.14 | PPAT | -
CTP synthase (glutamine) | L-glutamine + H2O + ATP + UTP -> 2 H+ + ADP + Phosphate + CTP + glutamate | CCO-CYTOSOL | 6.3.4.2 | CTPS2 or CTPS2 | -
GMP synthase | L-glutamine + H2O + Xanthosine 5'-phosphate + ATP -> 2 H+ + glutamate + GMP + Diphosphate + AMP | CCO-CYTOSOL | 6.3.5.2 | GMPS | -
GMP reductase | NADPH + GMP + 2 H+ -> IMP + Ammonium + NADP+ | CCO-CYTOSOL | 1.7.1.7 | GMPR2 or GMPR2 or GMPR2 or GMPR | -
adenylosuccinate synthase | L-Aspartate + IMP + GTP -> 2 H+ + N6-(1,2-Dicarboxyethyl)-AMP + Phosphate + GDP | CCO-CYTOSOL | 6.3.4.4 | ADSSL1 or ADSS or ADSSL1 | -
IMP dehydrogenase | H2O + IMP + NAD+ -> Xanthosine 5'-phosphate + NADH + H+ | CCO-CYTOSOL | 1.1.1.205 | IMPDH2 or IMPDH1 or IMPDH1 | -
orotate phosphoribosyltransferase | Orotidine 5'-phosphate + Diphosphate <-> Orotate + 5-Phospho-alpha-D-ribose 1-diphosphate | CCO-CYTOSOL | 2.4.2.10 | UMPS | -
phosphoribosylaminoimidazole synthase | 2-(Formamido)-N1-(5-phospho-D-ribosyl)acetamidine + ATP -> ADP + 5-amino-1-(5-phospho-D-ribosyl)imidazole + 2 H+ + Phosphate | CCO-CYTOSOL | 6.3.3.1 | GART or GART | -
dihydroorotase | H2O + (S)-Dihydroorotate <-> H+ + N-Carbamoyl-L-aspartate | CCO-CYTOSOL | 3.5.2.3 | CAD | -
orotidine-5'-phosphate decarboxylase | Orotidine 5'-phosphate + H+ -> UMP + CO2 | CCO-CYTOSOL | 4.1.1.23 | UMPS | -
phosphoribosylglycinamide synthase | glycine + 5-Phospho-beta-D-ribosylamine + ATP <-> N1-(5-phospho-beta-D-ribosyl)glycinamide + H+ + ADP + Phosphate | CCO-CYTOSOL | 6.3.4.13 | GART or GART | -

Genes: ADSSL1, ADSS, ATIC, CTPS2, CAD, GART, PPAT, GMPR2, GMPR, GMPS, IMPDH2, IMPDH1, UMPS, PFAS